ecModel_batch (SysBioChalmers/EnzymeConstrained_humanModels): Estrogen metabolism (part 4 of 5)
Organism: Homo sapiens
878 reactions and 34 genes.

544. (reversible) (arm) (arm_HMR_2112_REV)
   2-hydroxy-17beta-estradiol-1-S-glutathione -> pmet_HMR_2112_REV  (endoplasmic reticulum)
   Genes: MGST1 or GSTO2 or MGST2 or GSTZ1 or GSTM1 or GSTM3 or MGST3 or GSTO1 or GSTM4 or GSTA4 or GSTT1 or GSTK1 or GSTM2 or GSTA1 or GSTA2

545. (reversible) (No1) (HMR_2112_REVNo1)
   2.8935e-08 prot_P10620 [extracellular] + pmet_HMR_2112_REV [endoplasmic reticulum] -> 17beta-estradiol-2,3-quinone [endoplasmic reticulum] + GSH [endoplasmic reticulum]
   Genes: MGST1

546. (reversible) (arm) (arm_HMR_2085_REV)
   estrone-3,4-quinone + GSH -> pmet_HMR_2085_REV  (endoplasmic reticulum)
   Genes: MGST1 or GSTO2 or MGST2 or GSTZ1 or GSTM1 or GSTM3 or MGST3 or GSTO1 or GSTM4 or GSTA4 or GSTT1 or GSTK1 or GSTM2 or GSTA1 or GSTA2

547. (reversible) (No1) (HMR_2085_REVNo1)
   2.0276e-07 prot_P10620 [extracellular] + pmet_HMR_2085_REV [endoplasmic reticulum] -> 4-hydroxyestrone-2-S-glutathione [endoplasmic reticulum]
   Genes: MGST1

548. (arm) (arm_HMR_2085)
   4-hydroxyestrone-2-S-glutathione -> pmet_HMR_2085  (endoplasmic reticulum)
   Genes: MGST1 or GSTO2 or MGST2 or GSTZ1 or GSTM1 or GSTM3 or MGST3 or GSTO1 or GSTM4 or GSTA4 or GSTT1 or GSTK1 or GSTM2 or GSTA1 or GSTA2

549. (No1) (HMR_2085No1)
   2.8935e-08 prot_P10620 [extracellular] + pmet_HMR_2085 [endoplasmic reticulum] -> estrone-3,4-quinone [endoplasmic reticulum] + GSH [endoplasmic reticulum]
   Genes: MGST1

550. (No2) (HMR_2085No2)
   2.8935e-08 prot_Q9H4Y5 [extracellular] + pmet_HMR_2085 [endoplasmic reticulum] -> estrone-3,4-quinone [endoplasmic reticulum] + GSH [endoplasmic reticulum]
   Genes: GSTO2

551. (No3) (HMR_2085No3)
   2.8935e-08 prot_Q99735 [extracellular] + pmet_HMR_2085 [endoplasmic reticulum] -> estrone-3,4-quinone [endoplasmic reticulum] + GSH [endoplasmic reticulum]
   Genes: MGST2

552. (No4) (HMR_2085No4)
   2.8935e-08 prot_O43708 [extracellular] + pmet_HMR_2085 [endoplasmic reticulum] -> estrone-3,4-quinone [endoplasmic reticulum] + GSH [endoplasmic reticulum]
   Genes: GSTZ1

553. (No5) (HMR_2085No5)
   2.8935e-08 prot_P09488 [extracellular] + pmet_HMR_2085 [endoplasmic reticulum] -> estrone-3,4-quinone [endoplasmic reticulum] + GSH [endoplasmic reticulum]
   Genes: GSTM1

554. (No6) (HMR_2085No6)
   2.8935e-08 prot_P21266 [extracellular] + pmet_HMR_2085 [endoplasmic reticulum] -> estrone-3,4-quinone [endoplasmic reticulum] + GSH [endoplasmic reticulum]
   Genes: GSTM3

555. (No7) (HMR_2085No7)
   2.8935e-08 prot_O14880 [extracellular] + pmet_HMR_2085 [endoplasmic reticulum] -> estrone-3,4-quinone [endoplasmic reticulum] + GSH [endoplasmic reticulum]
   Genes: MGST3

556. (No8) (HMR_2085No8)
   2.8935e-08 prot_P78417 [extracellular] + pmet_HMR_2085 [endoplasmic reticulum] -> estrone-3,4-quinone [endoplasmic reticulum] + GSH [endoplasmic reticulum]
   Genes: GSTO1

557. (No9) (HMR_2085No9)
   2.8935e-08 prot_Q03013 [extracellular] + pmet_HMR_2085 [endoplasmic reticulum] -> estrone-3,4-quinone [endoplasmic reticulum] + GSH [endoplasmic reticulum]
   Genes: GSTM4

558. (No10) (HMR_2085No10)
   2.8935e-08 prot_O15217 [extracellular] + pmet_HMR_2085 [endoplasmic reticulum] -> estrone-3,4-quinone [endoplasmic reticulum] + GSH [endoplasmic reticulum]
   Genes: GSTA4

559. (No11) (HMR_2085No11)
   2.8935e-08 prot_Q9Y2Q3 [extracellular] + pmet_HMR_2085 [endoplasmic reticulum] -> estrone-3,4-quinone [endoplasmic reticulum] + GSH [endoplasmic reticulum]
   Genes: GSTK1

560. (No12) (HMR_2085No12)
   2.8935e-08 prot_P28161 [extracellular] + pmet_HMR_2085 [endoplasmic reticulum] -> estrone-3,4-quinone [endoplasmic reticulum] + GSH [endoplasmic reticulum]
   Genes: GSTM2

561. (No13) (HMR_2085No13)
   2.8935e-08 prot_P08263 [extracellular] + pmet_HMR_2085 [endoplasmic reticulum] -> estrone-3,4-quinone [endoplasmic reticulum] + GSH [endoplasmic reticulum]
   Genes: GSTA1

562. (No14) (HMR_2085No14)
   2.8935e-08 prot_P09210 [extracellular] + pmet_HMR_2085 [endoplasmic reticulum] -> estrone-3,4-quinone [endoplasmic reticulum] + GSH [endoplasmic reticulum]
   Genes: GSTA2

563. (reversible) (No2) (HMR_2085_REVNo2)
   2.0276e-07 prot_Q9H4Y5 [extracellular] + pmet_HMR_2085_REV [endoplasmic reticulum] -> 4-hydroxyestrone-2-S-glutathione [endoplasmic reticulum]
   Genes: GSTO2

564. (reversible) (No3) (HMR_2085_REVNo3)
   2.0276e-07 prot_Q99735 [extracellular] + pmet_HMR_2085_REV [endoplasmic reticulum] -> 4-hydroxyestrone-2-S-glutathione [endoplasmic reticulum]
   Genes: MGST2

565. (reversible) (No4) (HMR_2085_REVNo4)
   2.0276e-07 prot_O43708 [extracellular] + pmet_HMR_2085_REV [endoplasmic reticulum] -> 4-hydroxyestrone-2-S-glutathione [endoplasmic reticulum]
   Genes: GSTZ1

566. (reversible) (No5) (HMR_2085_REVNo5)
   2.0276e-07 prot_P09488 [extracellular] + pmet_HMR_2085_REV [endoplasmic reticulum] -> 4-hydroxyestrone-2-S-glutathione [endoplasmic reticulum]
   Genes: GSTM1

567. (reversible) (No6) (HMR_2085_REVNo6)
   2.0276e-07 prot_P21266 [extracellular] + pmet_HMR_2085_REV [endoplasmic reticulum] -> 4-hydroxyestrone-2-S-glutathione [endoplasmic reticulum]
   Genes: GSTM3

568. (reversible) (No7) (HMR_2085_REVNo7)
   2.0276e-07 prot_O14880 [extracellular] + pmet_HMR_2085_REV [endoplasmic reticulum] -> 4-hydroxyestrone-2-S-glutathione [endoplasmic reticulum]
   Genes: MGST3

569. (reversible) (No8) (HMR_2085_REVNo8)
   2.0276e-07 prot_P78417 [extracellular] + pmet_HMR_2085_REV [endoplasmic reticulum] -> 4-hydroxyestrone-2-S-glutathione [endoplasmic reticulum]
   Genes: GSTO1

570. (reversible) (No9) (HMR_2085_REVNo9)
   2.0276e-07 prot_Q03013 [extracellular] + pmet_HMR_2085_REV [endoplasmic reticulum] -> 4-hydroxyestrone-2-S-glutathione [endoplasmic reticulum]
   Genes: GSTM4

571. (reversible) (No10) (HMR_2085_REVNo10)
   2.0276e-07 prot_O15217 [extracellular] + pmet_HMR_2085_REV [endoplasmic reticulum] -> 4-hydroxyestrone-2-S-glutathione [endoplasmic reticulum]
   Genes: GSTA4

572. (reversible) (No11) (HMR_2085_REVNo11)
   2.0276e-07 prot_Q9Y2Q3 [extracellular] + pmet_HMR_2085_REV [endoplasmic reticulum] -> 4-hydroxyestrone-2-S-glutathione [endoplasmic reticulum]
   Genes: GSTK1

573. (reversible) (No12) (HMR_2085_REVNo12)
   2.0276e-07 prot_P28161 [extracellular] + pmet_HMR_2085_REV [endoplasmic reticulum] -> 4-hydroxyestrone-2-S-glutathione [endoplasmic reticulum]
   Genes: GSTM2

574. (reversible) (No13) (HMR_2085_REVNo13)
   2.0276e-07 prot_P08263 [extracellular] + pmet_HMR_2085_REV [endoplasmic reticulum] -> 4-hydroxyestrone-2-S-glutathione [endoplasmic reticulum]
   Genes: GSTA1

575. (reversible) (No14) (HMR_2085_REVNo14)
   2.0276e-07 prot_P09210 [extracellular] + pmet_HMR_2085_REV [endoplasmic reticulum] -> 4-hydroxyestrone-2-S-glutathione [endoplasmic reticulum]
   Genes: GSTA2

576. (reversible) (No2) (HMR_2112_REVNo2)
   2.8935e-08 prot_Q9H4Y5 [extracellular] + pmet_HMR_2112_REV [endoplasmic reticulum] -> 17beta-estradiol-2,3-quinone [endoplasmic reticulum] + GSH [endoplasmic reticulum]
   Genes: GSTO2

577. (reversible) (No3) (HMR_2112_REVNo3)
   2.8935e-08 prot_Q99735 [extracellular] + pmet_HMR_2112_REV [endoplasmic reticulum] -> 17beta-estradiol-2,3-quinone [endoplasmic reticulum] + GSH [endoplasmic reticulum]
   Genes: MGST2

578. (reversible) (No4) (HMR_2112_REVNo4)
   2.8935e-08 prot_O43708 [extracellular] + pmet_HMR_2112_REV [endoplasmic reticulum] -> 17beta-estradiol-2,3-quinone [endoplasmic reticulum] + GSH [endoplasmic reticulum]
   Genes: GSTZ1

579. (reversible) (No5) (HMR_2112_REVNo5)
   2.8935e-08 prot_P09488 [extracellular] + pmet_HMR_2112_REV [endoplasmic reticulum] -> 17beta-estradiol-2,3-quinone [endoplasmic reticulum] + GSH [endoplasmic reticulum]
   Genes: GSTM1

580. (reversible) (No6) (HMR_2112_REVNo6)
   2.8935e-08 prot_P21266 [extracellular] + pmet_HMR_2112_REV [endoplasmic reticulum] -> 17beta-estradiol-2,3-quinone [endoplasmic reticulum] + GSH [endoplasmic reticulum]
   Genes: GSTM3

581. (reversible) (No7) (HMR_2112_REVNo7)
   2.8935e-08 prot_O14880 [extracellular] + pmet_HMR_2112_REV [endoplasmic reticulum] -> 17beta-estradiol-2,3-quinone [endoplasmic reticulum] + GSH [endoplasmic reticulum]
   Genes: MGST3

582. (reversible) (No8) (HMR_2112_REVNo8)
   2.8935e-08 prot_P78417 [extracellular] + pmet_HMR_2112_REV [endoplasmic reticulum] -> 17beta-estradiol-2,3-quinone [endoplasmic reticulum] + GSH [endoplasmic reticulum]
   Genes: GSTO1

583. (reversible) (No9) (HMR_2112_REVNo9)
   2.8935e-08 prot_Q03013 [extracellular] + pmet_HMR_2112_REV [endoplasmic reticulum] -> 17beta-estradiol-2,3-quinone [endoplasmic reticulum] + GSH [endoplasmic reticulum]
   Genes: GSTM4

584. (reversible) (No10) (HMR_2112_REVNo10)
   2.8935e-08 prot_O15217 [extracellular] + pmet_HMR_2112_REV [endoplasmic reticulum] -> 17beta-estradiol-2,3-quinone [endoplasmic reticulum] + GSH [endoplasmic reticulum]
   Genes: GSTA4

585. (reversible) (No11) (HMR_2112_REVNo11)
   2.8935e-08 prot_Q9Y2Q3 [extracellular] + pmet_HMR_2112_REV [endoplasmic reticulum] -> 17beta-estradiol-2,3-quinone [endoplasmic reticulum] + GSH [endoplasmic reticulum]
   Genes: GSTK1

586. (reversible) (No12) (HMR_2112_REVNo12)
   2.8935e-08 prot_P28161 [extracellular] + pmet_HMR_2112_REV [endoplasmic reticulum] -> 17beta-estradiol-2,3-quinone [endoplasmic reticulum] + GSH [endoplasmic reticulum]
   Genes: GSTM2

587. (reversible) (No13) (HMR_2112_REVNo13)
   2.8935e-08 prot_P08263 [extracellular] + pmet_HMR_2112_REV [endoplasmic reticulum] -> 17beta-estradiol-2,3-quinone [endoplasmic reticulum] + GSH [endoplasmic reticulum]
   Genes: GSTA1

588. (reversible) (No14) (HMR_2112_REVNo14)
   2.8935e-08 prot_P09210 [extracellular] + pmet_HMR_2112_REV [endoplasmic reticulum] -> 17beta-estradiol-2,3-quinone [endoplasmic reticulum] + GSH [endoplasmic reticulum]
   Genes: GSTA2

589. (No2) (HMR_2112No2)
   2.0276e-07 prot_Q9H4Y5 [extracellular] + pmet_HMR_2112 [endoplasmic reticulum] -> 2-hydroxy-17beta-estradiol-1-S-glutathione [endoplasmic reticulum]
   Genes: GSTO2

590. (No3) (HMR_2112No3)
   2.0276e-07 prot_Q99735 [extracellular] + pmet_HMR_2112 [endoplasmic reticulum] -> 2-hydroxy-17beta-estradiol-1-S-glutathione [endoplasmic reticulum]
   Genes: MGST2

591. (No4) (HMR_2112No4)
   2.0276e-07 prot_O43708 [extracellular] + pmet_HMR_2112 [endoplasmic reticulum] -> 2-hydroxy-17beta-estradiol-1-S-glutathione [endoplasmic reticulum]
   Genes: GSTZ1

592. (No5) (HMR_2112No5)
   2.0276e-07 prot_P09488 [extracellular] + pmet_HMR_2112 [endoplasmic reticulum] -> 2-hydroxy-17beta-estradiol-1-S-glutathione [endoplasmic reticulum]
   Genes: GSTM1

593. (No6) (HMR_2112No6)
   2.0276e-07 prot_P21266 [extracellular] + pmet_HMR_2112 [endoplasmic reticulum] -> 2-hydroxy-17beta-estradiol-1-S-glutathione [endoplasmic reticulum]
   Genes: GSTM3

594. (No7) (HMR_2112No7)
   2.0276e-07 prot_O14880 [extracellular] + pmet_HMR_2112 [endoplasmic reticulum] -> 2-hydroxy-17beta-estradiol-1-S-glutathione [endoplasmic reticulum]
   Genes: MGST3

595. (No8) (HMR_2112No8)
   2.0276e-07 prot_P78417 [extracellular] + pmet_HMR_2112 [endoplasmic reticulum] -> 2-hydroxy-17beta-estradiol-1-S-glutathione [endoplasmic reticulum]
   Genes: GSTO1

596. (No9) (HMR_2112No9)
   2.0276e-07 prot_Q03013 [extracellular] + pmet_HMR_2112 [endoplasmic reticulum] -> 2-hydroxy-17beta-estradiol-1-S-glutathione [endoplasmic reticulum]
   Genes: GSTM4

597. (No10) (HMR_2112No10)
   2.0276e-07 prot_O15217 [extracellular] + pmet_HMR_2112 [endoplasmic reticulum] -> 2-hydroxy-17beta-estradiol-1-S-glutathione [endoplasmic reticulum]
   Genes: GSTA4

598. (No11) (HMR_2112No11)
   2.0276e-07 prot_Q9Y2Q3 [extracellular] + pmet_HMR_2112 [endoplasmic reticulum] -> 2-hydroxy-17beta-estradiol-1-S-glutathione [endoplasmic reticulum]
   Genes: GSTK1

599. (No12) (HMR_2112No12)
   2.0276e-07 prot_P28161 [extracellular] + pmet_HMR_2112 [endoplasmic reticulum] -> 2-hydroxy-17beta-estradiol-1-S-glutathione [endoplasmic reticulum]
   Genes: GSTM2

600. (No13) (HMR_2112No13)
   2.0276e-07 prot_P08263 [extracellular] + pmet_HMR_2112 [endoplasmic reticulum] -> 2-hydroxy-17beta-estradiol-1-S-glutathione [endoplasmic reticulum]
   Genes: GSTA1

601. (No14) (HMR_2112No14)
   2.0276e-07 prot_P09210 [extracellular] + pmet_HMR_2112 [endoplasmic reticulum] -> 2-hydroxy-17beta-estradiol-1-S-glutathione [endoplasmic reticulum]
   Genes: GSTA2

602. (reversible) (No2) (HMR_2108_REVNo2)
   2.8935e-08 prot_Q9H4Y5 [extracellular] + pmet_HMR_2108_REV [endoplasmic reticulum] -> 17beta-estradiol-2,3-quinone [endoplasmic reticulum] + GSH [endoplasmic reticulum]
   Genes: GSTO2

603. (reversible) (No3) (HMR_2108_REVNo3)
   2.8935e-08 prot_Q99735 [extracellular] + pmet_HMR_2108_REV [endoplasmic reticulum] -> 17beta-estradiol-2,3-quinone [endoplasmic reticulum] + GSH [endoplasmic reticulum]
   Genes: MGST2

604. (reversible) (No4) (HMR_2108_REVNo4)
   2.8935e-08 prot_O43708 [extracellular] + pmet_HMR_2108_REV [endoplasmic reticulum] -> 17beta-estradiol-2,3-quinone [endoplasmic reticulum] + GSH [endoplasmic reticulum]
   Genes: GSTZ1

605. (reversible) (No5) (HMR_2108_REVNo5)
   2.8935e-08 prot_P09488 [extracellular] + pmet_HMR_2108_REV [endoplasmic reticulum] -> 17beta-estradiol-2,3-quinone [endoplasmic reticulum] + GSH [endoplasmic reticulum]
   Genes: GSTM1

606. (reversible) (No6) (HMR_2108_REVNo6)
   2.8935e-08 prot_P21266 [extracellular] + pmet_HMR_2108_REV [endoplasmic reticulum] -> 17beta-estradiol-2,3-quinone [endoplasmic reticulum] + GSH [endoplasmic reticulum]
   Genes: GSTM3

607. (reversible) (No7) (HMR_2108_REVNo7)
   2.8935e-08 prot_O14880 [extracellular] + pmet_HMR_2108_REV [endoplasmic reticulum] -> 17beta-estradiol-2,3-quinone [endoplasmic reticulum] + GSH [endoplasmic reticulum]
   Genes: MGST3

608. (reversible) (No8) (HMR_2108_REVNo8)
   2.8935e-08 prot_P78417 [extracellular] + pmet_HMR_2108_REV [endoplasmic reticulum] -> 17beta-estradiol-2,3-quinone [endoplasmic reticulum] + GSH [endoplasmic reticulum]
   Genes: GSTO1

609. (reversible) (No9) (HMR_2108_REVNo9)
   2.8935e-08 prot_Q03013 [extracellular] + pmet_HMR_2108_REV [endoplasmic reticulum] -> 17beta-estradiol-2,3-quinone [endoplasmic reticulum] + GSH [endoplasmic reticulum]
   Genes: GSTM4

610. (reversible) (No10) (HMR_2108_REVNo10)
   2.8935e-08 prot_O15217 [extracellular] + pmet_HMR_2108_REV [endoplasmic reticulum] -> 17beta-estradiol-2,3-quinone [endoplasmic reticulum] + GSH [endoplasmic reticulum]
   Genes: GSTA4

611. (reversible) (No11) (HMR_2108_REVNo11)
   2.8935e-08 prot_Q9Y2Q3 [extracellular] + pmet_HMR_2108_REV [endoplasmic reticulum] -> 17beta-estradiol-2,3-quinone [endoplasmic reticulum] + GSH [endoplasmic reticulum]
   Genes: GSTK1

612. (reversible) (No12) (HMR_2108_REVNo12)
   2.8935e-08 prot_P28161 [extracellular] + pmet_HMR_2108_REV [endoplasmic reticulum] -> 17beta-estradiol-2,3-quinone [endoplasmic reticulum] + GSH [endoplasmic reticulum]
   Genes: GSTM2

613. (reversible) (No13) (HMR_2108_REVNo13)
   2.8935e-08 prot_P08263 [extracellular] + pmet_HMR_2108_REV [endoplasmic reticulum] -> 17beta-estradiol-2,3-quinone [endoplasmic reticulum] + GSH [endoplasmic reticulum]
   Genes: GSTA1

614. (reversible) (No14) (HMR_2108_REVNo14)
   2.8935e-08 prot_P09210 [extracellular] + pmet_HMR_2108_REV [endoplasmic reticulum] -> 17beta-estradiol-2,3-quinone [endoplasmic reticulum] + GSH [endoplasmic reticulum]
   Genes: GSTA2

615. (No2) (HMR_2108No2)
   2.0276e-07 prot_Q9H4Y5 [extracellular] + pmet_HMR_2108 [endoplasmic reticulum] -> 2-hydroxy-17beta-estradiol-4-S-glutathione [endoplasmic reticulum]
   Genes: GSTO2

616. (No3) (HMR_2108No3)
   2.0276e-07 prot_Q99735 [extracellular] + pmet_HMR_2108 [endoplasmic reticulum] -> 2-hydroxy-17beta-estradiol-4-S-glutathione [endoplasmic reticulum]
   Genes: MGST2

617. (No4) (HMR_2108No4)
   2.0276e-07 prot_O43708 [extracellular] + pmet_HMR_2108 [endoplasmic reticulum] -> 2-hydroxy-17beta-estradiol-4-S-glutathione [endoplasmic reticulum]
   Genes: GSTZ1

618. (No5) (HMR_2108No5)
   2.0276e-07 prot_P09488 [extracellular] + pmet_HMR_2108 [endoplasmic reticulum] -> 2-hydroxy-17beta-estradiol-4-S-glutathione [endoplasmic reticulum]
   Genes: GSTM1

619. (No6) (HMR_2108No6)
   2.0276e-07 prot_P21266 [extracellular] + pmet_HMR_2108 [endoplasmic reticulum] -> 2-hydroxy-17beta-estradiol-4-S-glutathione [endoplasmic reticulum]
   Genes: GSTM3

620. (No7) (HMR_2108No7)
   2.0276e-07 prot_O14880 [extracellular] + pmet_HMR_2108 [endoplasmic reticulum] -> 2-hydroxy-17beta-estradiol-4-S-glutathione [endoplasmic reticulum]
   Genes: MGST3

621. (No8) (HMR_2108No8)
   2.0276e-07 prot_P78417 [extracellular] + pmet_HMR_2108 [endoplasmic reticulum] -> 2-hydroxy-17beta-estradiol-4-S-glutathione [endoplasmic reticulum]
   Genes: GSTO1

622. (No9) (HMR_2108No9)
   2.0276e-07 prot_Q03013 [extracellular] + pmet_HMR_2108 [endoplasmic reticulum] -> 2-hydroxy-17beta-estradiol-4-S-glutathione [endoplasmic reticulum]
   Genes: GSTM4

623. (No10) (HMR_2108No10)
   2.0276e-07 prot_O15217 [extracellular] + pmet_HMR_2108 [endoplasmic reticulum] -> 2-hydroxy-17beta-estradiol-4-S-glutathione [endoplasmic reticulum]
   Genes: GSTA4

624. (No11) (HMR_2108No11)
   2.0276e-07 prot_Q9Y2Q3 [extracellular] + pmet_HMR_2108 [endoplasmic reticulum] -> 2-hydroxy-17beta-estradiol-4-S-glutathione [endoplasmic reticulum]
   Genes: GSTK1

625. (No12) (HMR_2108No12)
   2.0276e-07 prot_P28161 [extracellular] + pmet_HMR_2108 [endoplasmic reticulum] -> 2-hydroxy-17beta-estradiol-4-S-glutathione [endoplasmic reticulum]
   Genes: GSTM2

626. (No13) (HMR_2108No13)
   2.0276e-07 prot_P08263 [extracellular] + pmet_HMR_2108 [endoplasmic reticulum] -> 2-hydroxy-17beta-estradiol-4-S-glutathione [endoplasmic reticulum]
   Genes: GSTA1

627. (No14) (HMR_2108No14)
   2.0276e-07 prot_P09210 [extracellular] + pmet_HMR_2108 [endoplasmic reticulum] -> 2-hydroxy-17beta-estradiol-4-S-glutathione [endoplasmic reticulum]
   Genes: GSTA2

628. (reversible) (No2) (HMR_2097_REVNo2)
   2.8935e-08 prot_Q9H4Y5 [extracellular] + pmet_HMR_2097_REV [endoplasmic reticulum] -> 17beta-estradiol-3,4-quinone [endoplasmic reticulum] + GSH [endoplasmic reticulum]
   Genes: GSTO2

629. (reversible) (No3) (HMR_2097_REVNo3)
   2.8935e-08 prot_Q99735 [extracellular] + pmet_HMR_2097_REV [endoplasmic reticulum] -> 17beta-estradiol-3,4-quinone [endoplasmic reticulum] + GSH [endoplasmic reticulum]
   Genes: MGST2

630. (reversible) (No4) (HMR_2097_REVNo4)
   2.8935e-08 prot_O43708 [extracellular] + pmet_HMR_2097_REV [endoplasmic reticulum] -> 17beta-estradiol-3,4-quinone [endoplasmic reticulum] + GSH [endoplasmic reticulum]
   Genes: GSTZ1

631. (reversible) (No5) (HMR_2097_REVNo5)
   2.8935e-08 prot_P09488 [extracellular] + pmet_HMR_2097_REV [endoplasmic reticulum] -> 17beta-estradiol-3,4-quinone [endoplasmic reticulum] + GSH [endoplasmic reticulum]
   Genes: GSTM1

632. (reversible) (No6) (HMR_2097_REVNo6)
   2.8935e-08 prot_P21266 [extracellular] + pmet_HMR_2097_REV [endoplasmic reticulum] -> 17beta-estradiol-3,4-quinone [endoplasmic reticulum] + GSH [endoplasmic reticulum]
   Genes: GSTM3

633. (reversible) (No7) (HMR_2097_REVNo7)
   2.8935e-08 prot_O14880 [extracellular] + pmet_HMR_2097_REV [endoplasmic reticulum] -> 17beta-estradiol-3,4-quinone [endoplasmic reticulum] + GSH [endoplasmic reticulum]
   Genes: MGST3

634. (reversible) (No8) (HMR_2097_REVNo8)
   2.8935e-08 prot_P78417 [extracellular] + pmet_HMR_2097_REV [endoplasmic reticulum] -> 17beta-estradiol-3,4-quinone [endoplasmic reticulum] + GSH [endoplasmic reticulum]
   Genes: GSTO1

635. (reversible) (No9) (HMR_2097_REVNo9)
   2.8935e-08 prot_Q03013 [extracellular] + pmet_HMR_2097_REV [endoplasmic reticulum] -> 17beta-estradiol-3,4-quinone [endoplasmic reticulum] + GSH [endoplasmic reticulum]
   Genes: GSTM4

636. (reversible) (No10) (HMR_2097_REVNo10)
   2.8935e-08 prot_O15217 [extracellular] + pmet_HMR_2097_REV [endoplasmic reticulum] -> 17beta-estradiol-3,4-quinone [endoplasmic reticulum] + GSH [endoplasmic reticulum]
   Genes: GSTA4

637. (reversible) (No11) (HMR_2097_REVNo11)
   2.8935e-08 prot_Q9Y2Q3 [extracellular] + pmet_HMR_2097_REV [endoplasmic reticulum] -> 17beta-estradiol-3,4-quinone [endoplasmic reticulum] + GSH [endoplasmic reticulum]
   Genes: GSTK1

638. (reversible) (No12) (HMR_2097_REVNo12)
   2.8935e-08 prot_P28161 [extracellular] + pmet_HMR_2097_REV [endoplasmic reticulum] -> 17beta-estradiol-3,4-quinone [endoplasmic reticulum] + GSH [endoplasmic reticulum]
   Genes: GSTM2

639. (reversible) (No13) (HMR_2097_REVNo13)
   2.8935e-08 prot_P08263 [extracellular] + pmet_HMR_2097_REV [endoplasmic reticulum] -> 17beta-estradiol-3,4-quinone [endoplasmic reticulum] + GSH [endoplasmic reticulum]
   Genes: GSTA1

640. (reversible) (No14) (HMR_2097_REVNo14)
   2.8935e-08 prot_P09210 [extracellular] + pmet_HMR_2097_REV [endoplasmic reticulum] -> 17beta-estradiol-3,4-quinone [endoplasmic reticulum] + GSH [endoplasmic reticulum]
   Genes: GSTA2

641. (No2) (HMR_2097No2)
   2.0276e-07 prot_Q9H4Y5 [extracellular] + pmet_HMR_2097 [endoplasmic reticulum] -> 4-hydroxy-17beta-estradiol-2-S-glutathione [endoplasmic reticulum]
   Genes: GSTO2

642. (No3) (HMR_2097No3)
   2.0276e-07 prot_Q99735 [extracellular] + pmet_HMR_2097 [endoplasmic reticulum] -> 4-hydroxy-17beta-estradiol-2-S-glutathione [endoplasmic reticulum]
   Genes: MGST2

643. (No4) (HMR_2097No4)
   2.0276e-07 prot_O43708 [extracellular] + pmet_HMR_2097 [endoplasmic reticulum] -> 4-hydroxy-17beta-estradiol-2-S-glutathione [endoplasmic reticulum]
   Genes: GSTZ1

644. (No5) (HMR_2097No5)
   2.0276e-07 prot_P09488 [extracellular] + pmet_HMR_2097 [endoplasmic reticulum] -> 4-hydroxy-17beta-estradiol-2-S-glutathione [endoplasmic reticulum]
   Genes: GSTM1

645. (No6) (HMR_2097No6)
   2.0276e-07 prot_P21266 [extracellular] + pmet_HMR_2097 [endoplasmic reticulum] -> 4-hydroxy-17beta-estradiol-2-S-glutathione [endoplasmic reticulum]
   Genes: GSTM3

646. (No7) (HMR_2097No7)
   2.0276e-07 prot_O14880 [extracellular] + pmet_HMR_2097 [endoplasmic reticulum] -> 4-hydroxy-17beta-estradiol-2-S-glutathione [endoplasmic reticulum]
   Genes: MGST3

647. (No8) (HMR_2097No8)
   2.0276e-07 prot_P78417 [extracellular] + pmet_HMR_2097 [endoplasmic reticulum] -> 4-hydroxy-17beta-estradiol-2-S-glutathione [endoplasmic reticulum]
   Genes: GSTO1

648. (No9) (HMR_2097No9)
   2.0276e-07 prot_Q03013 [extracellular] + pmet_HMR_2097 [endoplasmic reticulum] -> 4-hydroxy-17beta-estradiol-2-S-glutathione [endoplasmic reticulum]
   Genes: GSTM4

649. (No10) (HMR_2097No10)
   2.0276e-07 prot_O15217 [extracellular] + pmet_HMR_2097 [endoplasmic reticulum] -> 4-hydroxy-17beta-estradiol-2-S-glutathione [endoplasmic reticulum]
   Genes: GSTA4

650. (No11) (HMR_2097No11)
   2.0276e-07 prot_Q9Y2Q3 [extracellular] + pmet_HMR_2097 [endoplasmic reticulum] -> 4-hydroxy-17beta-estradiol-2-S-glutathione [endoplasmic reticulum]
   Genes: GSTK1

651. (No12) (HMR_2097No12)
   2.0276e-07 prot_P28161 [extracellular] + pmet_HMR_2097 [endoplasmic reticulum] -> 4-hydroxy-17beta-estradiol-2-S-glutathione [endoplasmic reticulum]
   Genes: GSTM2

652. (No13) (HMR_2097No13)
   2.0276e-07 prot_P08263 [extracellular] + pmet_HMR_2097 [endoplasmic reticulum] -> 4-hydroxy-17beta-estradiol-2-S-glutathione [endoplasmic reticulum]
   Genes: GSTA1

653. (No14) (HMR_2097No14)
   2.0276e-07 prot_P09210 [extracellular] + pmet_HMR_2097 [endoplasmic reticulum] -> 4-hydroxy-17beta-estradiol-2-S-glutathione [endoplasmic reticulum]
   Genes: GSTA2

654. (No2) (HMR_2074No2)
   2.8935e-08 prot_Q9H4Y5 [extracellular] + pmet_HMR_2074 [endoplasmic reticulum] -> estrone-2,3-quinone [endoplasmic reticulum] + GSH [endoplasmic reticulum]
   Genes: GSTO2

655. (No3) (HMR_2074No3)
   2.8935e-08 prot_Q99735 [extracellular] + pmet_HMR_2074 [endoplasmic reticulum] -> estrone-2,3-quinone [endoplasmic reticulum] + GSH [endoplasmic reticulum]
   Genes: MGST2

656. (No4) (HMR_2074No4)
   2.8935e-08 prot_O43708 [extracellular] + pmet_HMR_2074 [endoplasmic reticulum] -> estrone-2,3-quinone [endoplasmic reticulum] + GSH [endoplasmic reticulum]
   Genes: GSTZ1

657. (No5) (HMR_2074No5)
   2.8935e-08 prot_P09488 [extracellular] + pmet_HMR_2074 [endoplasmic reticulum] -> estrone-2,3-quinone [endoplasmic reticulum] + GSH [endoplasmic reticulum]
   Genes: GSTM1

658. (No6) (HMR_2074No6)
   2.8935e-08 prot_P21266 [extracellular] + pmet_HMR_2074 [endoplasmic reticulum] -> estrone-2,3-quinone [endoplasmic reticulum] + GSH [endoplasmic reticulum]
   Genes: GSTM3

659. (No7) (HMR_2074No7)
   2.8935e-08 prot_O14880 [extracellular] + pmet_HMR_2074 [endoplasmic reticulum] -> estrone-2,3-quinone [endoplasmic reticulum] + GSH [endoplasmic reticulum]
   Genes: MGST3

660. (No8) (HMR_2074No8)
   2.8935e-08 prot_P78417 [extracellular] + pmet_HMR_2074 [endoplasmic reticulum] -> estrone-2,3-quinone [endoplasmic reticulum] + GSH [endoplasmic reticulum]
   Genes: GSTO1

661. (No9) (HMR_2074No9)
   2.8935e-08 prot_Q03013 [extracellular] + pmet_HMR_2074 [endoplasmic reticulum] -> estrone-2,3-quinone [endoplasmic reticulum] + GSH [endoplasmic reticulum]
   Genes: GSTM4

662. (No10) (HMR_2074No10)
   2.8935e-08 prot_O15217 [extracellular] + pmet_HMR_2074 [endoplasmic reticulum] -> estrone-2,3-quinone [endoplasmic reticulum] + GSH [endoplasmic reticulum]
   Genes: GSTA4

663. (No11) (HMR_2074No11)
   2.8935e-08 prot_Q9Y2Q3 [extracellular] + pmet_HMR_2074 [endoplasmic reticulum] -> estrone-2,3-quinone [endoplasmic reticulum] + GSH [endoplasmic reticulum]
   Genes: GSTK1

664. (No12) (HMR_2074No12)
   2.8935e-08 prot_P28161 [extracellular] + pmet_HMR_2074 [endoplasmic reticulum] -> estrone-2,3-quinone [endoplasmic reticulum] + GSH [endoplasmic reticulum]
   Genes: GSTM2

665. (No13) (HMR_2074No13)
   2.8935e-08 prot_P08263 [extracellular] + pmet_HMR_2074 [endoplasmic reticulum] -> estrone-2,3-quinone [endoplasmic reticulum] + GSH [endoplasmic reticulum]
   Genes: GSTA1

666. (No14) (HMR_2074No14)
   2.8935e-08 prot_P09210 [extracellular] + pmet_HMR_2074 [endoplasmic reticulum] -> estrone-2,3-quinone [endoplasmic reticulum] + GSH [endoplasmic reticulum]
   Genes: GSTA2

667. (reversible) (No2) (HMR_2074_REVNo2)
   2.0276e-07 prot_Q9H4Y5 [extracellular] + pmet_HMR_2074_REV [endoplasmic reticulum] -> 2-hydroxyestrone-4-S-glutathione [endoplasmic reticulum]
   Genes: GSTO2

668. (reversible) (No3) (HMR_2074_REVNo3)
   2.0276e-07 prot_Q99735 [extracellular] + pmet_HMR_2074_REV [endoplasmic reticulum] -> 2-hydroxyestrone-4-S-glutathione [endoplasmic reticulum]
   Genes: MGST2

669. (reversible) (No4) (HMR_2074_REVNo4)
   2.0276e-07 prot_O43708 [extracellular] + pmet_HMR_2074_REV [endoplasmic reticulum] -> 2-hydroxyestrone-4-S-glutathione [endoplasmic reticulum]
   Genes: GSTZ1

670. (reversible) (No5) (HMR_2074_REVNo5)
   2.0276e-07 prot_P09488 [extracellular] + pmet_HMR_2074_REV [endoplasmic reticulum] -> 2-hydroxyestrone-4-S-glutathione [endoplasmic reticulum]
   Genes: GSTM1

671. (reversible) (No6) (HMR_2074_REVNo6)
   2.0276e-07 prot_P21266 [extracellular] + pmet_HMR_2074_REV [endoplasmic reticulum] -> 2-hydroxyestrone-4-S-glutathione [endoplasmic reticulum]
   Genes: GSTM3

672. (reversible) (No7) (HMR_2074_REVNo7)
   2.0276e-07 prot_O14880 [extracellular] + pmet_HMR_2074_REV [endoplasmic reticulum] -> 2-hydroxyestrone-4-S-glutathione [endoplasmic reticulum]
   Genes: MGST3

673. (reversible) (No8) (HMR_2074_REVNo8)
   2.0276e-07 prot_P78417 [extracellular] + pmet_HMR_2074_REV [endoplasmic reticulum] -> 2-hydroxyestrone-4-S-glutathione [endoplasmic reticulum]
   Genes: GSTO1

674. (reversible) (No9) (HMR_2074_REVNo9)
   2.0276e-07 prot_Q03013 [extracellular] + pmet_HMR_2074_REV [endoplasmic reticulum] -> 2-hydroxyestrone-4-S-glutathione [endoplasmic reticulum]
   Genes: GSTM4

675. (reversible) (No10) (HMR_2074_REVNo10)
   2.0276e-07 prot_O15217 [extracellular] + pmet_HMR_2074_REV [endoplasmic reticulum] -> 2-hydroxyestrone-4-S-glutathione [endoplasmic reticulum]
   Genes: GSTA4

676. (reversible) (No11) (HMR_2074_REVNo11)
   2.0276e-07 prot_Q9Y2Q3 [extracellular] + pmet_HMR_2074_REV [endoplasmic reticulum] -> 2-hydroxyestrone-4-S-glutathione [endoplasmic reticulum]
   Genes: GSTK1

677. (reversible) (No12) (HMR_2074_REVNo12)
   2.0276e-07 prot_P28161 [extracellular] + pmet_HMR_2074_REV [endoplasmic reticulum] -> 2-hydroxyestrone-4-S-glutathione [endoplasmic reticulum]
   Genes: GSTM2

678. (reversible) (No13) (HMR_2074_REVNo13)
   2.0276e-07 prot_P08263 [extracellular] + pmet_HMR_2074_REV [endoplasmic reticulum] -> 2-hydroxyestrone-4-S-glutathione [endoplasmic reticulum]
   Genes: GSTA1

679. (reversible) (No14) (HMR_2074_REVNo14)
   2.0276e-07 prot_P09210 [extracellular] + pmet_HMR_2074_REV [endoplasmic reticulum] -> 2-hydroxyestrone-4-S-glutathione [endoplasmic reticulum]
   Genes: GSTA2

680. (No2) (HMR_2070No2)
   2.8935e-08 prot_Q9H4Y5 [extracellular] + pmet_HMR_2070 [endoplasmic reticulum] -> estrone-2,3-quinone [endoplasmic reticulum] + GSH [endoplasmic reticulum]
   Genes: GSTO2

681. (No3) (HMR_2070No3)
   2.8935e-08 prot_Q99735 [extracellular] + pmet_HMR_2070 [endoplasmic reticulum] -> estrone-2,3-quinone [endoplasmic reticulum] + GSH [endoplasmic reticulum]
   Genes: MGST2

682. (No4) (HMR_2070No4)
   2.8935e-08 prot_O43708 [extracellular] + pmet_HMR_2070 [endoplasmic reticulum] -> estrone-2,3-quinone [endoplasmic reticulum] + GSH [endoplasmic reticulum]
   Genes: GSTZ1

683. (No5) (HMR_2070No5)
   2.8935e-08 prot_P09488 [extracellular] + pmet_HMR_2070 [endoplasmic reticulum] -> estrone-2,3-quinone [endoplasmic reticulum] + GSH [endoplasmic reticulum]
   Genes: GSTM1

684. (No6) (HMR_2070No6)
   2.8935e-08 prot_P21266 [extracellular] + pmet_HMR_2070 [endoplasmic reticulum] -> estrone-2,3-quinone [endoplasmic reticulum] + GSH [endoplasmic reticulum]
   Genes: GSTM3

685. (No7) (HMR_2070No7)
   2.8935e-08 prot_O14880 [extracellular] + pmet_HMR_2070 [endoplasmic reticulum] -> estrone-2,3-quinone [endoplasmic reticulum] + GSH [endoplasmic reticulum]
   Genes: MGST3

686. (No8) (HMR_2070No8)
   2.8935e-08 prot_P78417 [extracellular] + pmet_HMR_2070 [endoplasmic reticulum] -> estrone-2,3-quinone [endoplasmic reticulum] + GSH [endoplasmic reticulum]
   Genes: GSTO1

687. (No9) (HMR_2070No9)
   2.8935e-08 prot_Q03013 [extracellular] + pmet_HMR_2070 [endoplasmic reticulum] -> estrone-2,3-quinone [endoplasmic reticulum] + GSH [endoplasmic reticulum]
   Genes: GSTM4

688. (No10) (HMR_2070No10)
   2.8935e-08 prot_O15217 [extracellular] + pmet_HMR_2070 [endoplasmic reticulum] -> estrone-2,3-quinone [endoplasmic reticulum] + GSH [endoplasmic reticulum]
   Genes: GSTA4

689. (No11) (HMR_2070No11)
   2.8935e-08 prot_Q9Y2Q3 [extracellular] + pmet_HMR_2070 [endoplasmic reticulum] -> estrone-2,3-quinone [endoplasmic reticulum] + GSH [endoplasmic reticulum]
   Genes: GSTK1

690. (No12) (HMR_2070No12)
   2.8935e-08 prot_P28161 [extracellular] + pmet_HMR_2070 [endoplasmic reticulum] -> estrone-2,3-quinone [endoplasmic reticulum] + GSH [endoplasmic reticulum]
   Genes: GSTM2

691. (No13) (HMR_2070No13)
   2.8935e-08 prot_P08263 [extracellular] + pmet_HMR_2070 [endoplasmic reticulum] -> estrone-2,3-quinone [endoplasmic reticulum] + GSH [endoplasmic reticulum]
   Genes: GSTA1

692. (No14) (HMR_2070No14)
   2.8935e-08 prot_P09210 [extracellular] + pmet_HMR_2070 [endoplasmic reticulum] -> estrone-2,3-quinone [endoplasmic reticulum] + GSH [endoplasmic reticulum]
   Genes: GSTA2

693. (arm) (arm_HMR_2071)
   2-hydroxyestrone-1-S-glutathione -> pmet_HMR_2071  (peroxisome)
   Genes: MGST1 or GSTO2 or MGST2 or GSTZ1 or GSTM1 or GSTM3 or MGST3 or GSTO1 or GSTM4 or GSTA4 or GSTT1 or GSTK1 or GSTM2 or GSTA1 or GSTA2

694. (No1) (HMR_2071No1)
   2.8935e-08 prot_P10620 [extracellular] + pmet_HMR_2071 [peroxisome] -> estrone-2,3-quinone [peroxisome] + GSH [peroxisome]
   Genes: MGST1

695. (reversible) (arm) (arm_HMR_2071_REV)
   estrone-2,3-quinone + GSH -> pmet_HMR_2071_REV  (peroxisome)
   Genes: MGST1 or GSTO2 or MGST2 or GSTZ1 or GSTM1 or GSTM3 or MGST3 or GSTO1 or GSTM4 or GSTA4 or GSTT1 or GSTK1 or GSTM2 or GSTA1 or GSTA2

696. (reversible) (No1) (HMR_2071_REVNo1)
   2.0276e-07 prot_P10620 [extracellular] + pmet_HMR_2071_REV [peroxisome] -> 2-hydroxyestrone-1-S-glutathione [peroxisome]
   Genes: MGST1

697. (reversible) (No2) (HMR_2071_REVNo2)
   2.0276e-07 prot_Q9H4Y5 [extracellular] + pmet_HMR_2071_REV [peroxisome] -> 2-hydroxyestrone-1-S-glutathione [peroxisome]
   Genes: GSTO2

698. (reversible) (No3) (HMR_2071_REVNo3)
   2.0276e-07 prot_Q99735 [extracellular] + pmet_HMR_2071_REV [peroxisome] -> 2-hydroxyestrone-1-S-glutathione [peroxisome]
   Genes: MGST2

699. (reversible) (No4) (HMR_2071_REVNo4)
   2.0276e-07 prot_O43708 [extracellular] + pmet_HMR_2071_REV [peroxisome] -> 2-hydroxyestrone-1-S-glutathione [peroxisome]
   Genes: GSTZ1

700. (reversible) (No5) (HMR_2071_REVNo5)
   2.0276e-07 prot_P09488 [extracellular] + pmet_HMR_2071_REV [peroxisome] -> 2-hydroxyestrone-1-S-glutathione [peroxisome]
   Genes: GSTM1

701. (reversible) (No6) (HMR_2071_REVNo6)
   2.0276e-07 prot_P21266 [extracellular] + pmet_HMR_2071_REV [peroxisome] -> 2-hydroxyestrone-1-S-glutathione [peroxisome]
   Genes: GSTM3

702. (reversible) (No7) (HMR_2071_REVNo7)
   2.0276e-07 prot_O14880 [extracellular] + pmet_HMR_2071_REV [peroxisome] -> 2-hydroxyestrone-1-S-glutathione [peroxisome]
   Genes: MGST3

703. (reversible) (No8) (HMR_2071_REVNo8)
   2.0276e-07 prot_P78417 [extracellular] + pmet_HMR_2071_REV [peroxisome] -> 2-hydroxyestrone-1-S-glutathione [peroxisome]
   Genes: GSTO1